Inositol phosphate metabolism in Bacillus cereus 03BB102
Subsystem of AGORA2 Bacillus cereus 03BB102, a genome-scale metabolic model of Bacillus cereus 03BB102, version 2.01. It holds 11 reactions and 9 genes.

1. Myo-Inositol 1-Phosphatase (MI1PP), EC 3.1.3.25
   H2O + 1D-myo-inositol 1-phosphate(2-) => myo-inositol + phosphate  (cytosol)
   Genes: AS54_RS20980
   Rhea 27673; KEGG R01185; MetaNetX MNXR101570

2. inositol 2 dehydrogenase (INS2D), EC 1.1.1.18
   myo-inositol + NAD+ => 2-Inosose + H+ + NADH  (cytosol)
   Genes: WP_001101689.1
   MetaNetX MNXR3109

3. 2-Inosose dehydratase (2INSD), EC 4.2.1.44
   2-Inosose => D-2,3-Diketo 4-deoxy-epi-inositol + H2O  (cytosol)
   Genes: AS54_RS13880
   MetaNetX MNXR73960

4. D-2,3-Diketo 4-deoxy-epi-inositol dehydratase (DKDID), EC 3.7.1
   D-2,3-Diketo 4-deoxy-epi-inositol + H2O => 2-deoxy-5-keto-D-gluconic acid + H+  (cytosol)
   Genes: AS54_RS13875
   MetaNetX MNXR87216

5. 5-deoxy-glucuronate isomerase (EC 5.3.1.-) (5DGCLURI), EC 5.3.1.30
   5-Deoxy glucuronic acid <=> 2-deoxy-5-keto-D-gluconic acid  (cytosol)
   Genes: AS54_RS13890 or WP_000900834.1
   MetaNetX MNXR18179

6. 2-Deoxy-5-Keto-D-gluconate kinase (D5KGK), EC 2.7.1.92
   ATP + 2-deoxy-5-keto-D-gluconic acid => ADP + 6-phosphonato-5-dehydro-2-deoxy-D-gluconate(3-) + H+  (cytosol)
   Genes: AS54_RS13865 and (WP_000900834.1 or AS54_RS13890)
   MetaNetX MNXR8291

7. 2-Deoxy-5-keto-D-gluconate 6-phosphate aldolase (D5KGPA), EC 4.1.2.29
   6-phosphonato-5-dehydro-2-deoxy-D-gluconate(3-) => Dihydroxyacetone phosphate + 3-oxopropanoate  (cytosol)
   Genes: AS54_RS13885
   MetaNetX MNXR7164

8. D-2,3-Dikety 4-deoxy-epi-inisitol dehydratase (DKDID2), EC 3.7.1.22
   D-2,3-Diketo 4-deoxy-epi-inositol + H2O => 5-Deoxy glucuronic acid + H+  (cytosol)
   Genes: AS54_RS13875
   MetaNetX MNXR75503

9. Myo-Inositol 3-Phosphatase (MI3PP), EC 3.1.3.25
   H2O + 1D-myo-inositol 3-phosphate(2-) => myo-inositol + phosphate  (cytosol)
   Genes: AS54_RS20980
   Rhea 30742; KEGG R01187; MetaNetX MNXR101574

10. Myo-Inositol 4-Phosphatase (MI4PP), EC 3.1.3.25
   H2O + 1D-myo-inositol 4-phosphate(2-) => myo-inositol + phosphate  (cytosol)
   Genes: AS54_RS20980
   Rhea 30738; KEGG R01186; MetaNetX MNXR101579

11. ATP:1-phosphatidyl-1D-myo-inositol-4-phosphate 5-phosphotransferase (PMIPPT)
   ATP + 1-phosphatidyl-1D-myo-inositol 4-phosphate(3-) <=> ADP + H+ + phosphatidylinositol 4,5-bisphosphate  (cytosol)
   Genes: WP_000836630.1